One subsystem of AGORA2 Helicobacter pylori Hp P 8, a genome-scale metabolic model of Helicobacter pylori Hp P 8, version 2.01: 52 reactions and 29 genes.
Reactions are grouped by the subsystem they have in other AGORA2 strains.

reaction | equation | compartment | EC | gene rule | PMID
2,3-Cyclic UMP 3-nucleotidohydrolase | 2,3-cyclic UMP(1-) + H2O -> 3-UMP(2-) + H+ | cytoplasm | 3.1.4.16 | WP_001228610.1 or AYS68_RS00915 | -
2,3-Cyclic CMP 3-nucleotidohydrolase | 2,3-Cyclic CMP + H2O -> 3-cmp + H+ | cytoplasm | 3.1.4.16 | WP_001228610.1 or AYS68_RS00915 | -
2,3-Cyclic AMP 3-nucleotidohydrolase | 2,3-Cyclic AMP + H2O -> 3-AMP(2-) + H+ | cytoplasm | 3.1.4.16 | WP_001228610.1 or AYS68_RS00915 | -
2,3-Cyclic GMP 3-nucleotidohydrolase | 2,3-Cyclic GMP + H2O -> 3-GMP + H+ | cytoplasm | 3.1.4.16 | WP_001228610.1 or AYS68_RS00915 | -
Adenylate Kinase | AMP + ATP <-> 2 ADP | cytoplasm | 2.7.4.3 | 992077.3.764_17.peg | -
adenylate kinase (Inorganic triphosphate) | AMP + triphosphate(5-) <-> ADP + Diphosphate | cytoplasm | 2.7.4.3 | WP_000811276.1 or AYS68_RS03670 | -
Adentylate Kinase (GTP) | AMP + GTP <-> ADP + GDP | cytoplasm | 2.7.4.10, 2.7.4.4 | 992077.3.764_17.peg | -
Adenosine Kinase | Adenosine + ATP -> ADP + AMP + H+ | cytoplasm | 2.7.1.20, 2.7.1.74 | WP_000601318.1 or AYS68_RS04755 | -
3, 5-Bisphosphate Nucleotidase | H2O + adenosine 3,5-bismonophosphate(4-) -> AMP + phosphate | cytoplasm | 3.1.3.7, 3.1.3.97 | - | -
Cytidylate Kinase (CMP) | ATP + CMP <-> ADP + CDP | cytoplasm | 2.7.4.14, 2.7.4.25 | - | -
adenylate kinase (CTP) | AMP + CTP <-> ADP + CDP | cytoplasm | - | 992077.3.764_17.peg | -
Nucleoside-Diphosphate Kinase (ATP:CDP) | ATP + CDP <-> ADP + CTP | cytoplasm | 2.7.4.6 | AYS68_RS01360 or WP_000813745.1 | -
dCTP deaminase | CTP + H2O + H+ -> Ammonium + UTP | cytoplasm | 3.5.4.13 | WP_000523080.1 or AYS68_RS02870 | -
CTP Synthase (NH3) | ATP + Ammonium + UTP -> ADP + CTP + 2 H+ + phosphate | cytoplasm | 6.3.4.2 | AYS68_RS02080 | -
Nucleoside-Diphosphate Kinase (ATP:UDP) | ATP + UDP <-> ADP + UTP | cytoplasm | 2.7.4.6 | 992077.3.290_16.peg | -
Uridine triphosphate:AMP phosphotransferase | AMP + UTP <-> ADP + UDP | cytoplasm | 2.7.4.10 | 992077.3.764_17.peg | -
Ribonucleoside-Diphosphate Reductase (CDP) | CDP + Reduced thioredoxin -> dCDP + H2O + Oxidized thioredoxin | cytoplasm | 1.17.4.1 | AYS68_RS02830 or AYS68_RS03980 | -
adenylate kinase (dCTP) | AMP + dCTP <-> ADP + dCDP | cytoplasm | - | 992077.3.764_17.peg | -
Nucleoside-Diphosphate Kinase (ATP:dCDP) | ATP + dCDP <-> ADP + dCTP | cytoplasm | 2.7.4.6 | AYS68_RS01360 or WP_000813745.1 | -
dCTP deaminase | dCTP + H2O + H+ -> dUTP + Ammonium | cytoplasm | 3.5.4.13 | WP_000523080.1 or AYS68_RS02870 | -
adenylate kinase (dUTP) | AMP + dUTP <-> ADP + dUDP | cytoplasm | - | 992077.3.764_17.peg | -
Nucleoside-Diphosphate Kinase (ATP:dUDP) | ATP + dUDP <-> ADP + dUTP | cytoplasm | 2.7.4.6 | AYS68_RS01360 or WP_000813745.1 | -
ATP:dUMP Phosphotransferase | ATP + dUMP <-> ADP + dUDP | cytoplasm | 3.2.1.18 | AYS68_RS01975 or WP_001058030.1 or WP_000289037.1 | -
Deoxyguanylate Kinase (dGMP:ATP) | ATP + dGMP <-> ADP + dGDP | cytoplasm | 2.7.4.12, 2.7.4.13, 2.7.4.8 | AYS68_RS01975 or WP_001058030.1 or WP_001058030.1 or AYS68_RS01975 | -
adenylate kinase (dGTP) | AMP + dGTP <-> ADP + dGDP | cytoplasm | - | 992077.3.764_17.peg | -
Nucleoside-Diphosphate Kinase (ATP:dGDP) | ATP + dGDP <-> ADP + dGTP | cytoplasm | 2.7.4.6 | AYS68_RS01360 or WP_000813745.1 | -
Deoxyuridine Phosphorylase | Deoxyuridine + phosphate <-> 2-Deoxy-D-ribose 1-phosphate + uracil | cytoplasm | 2.4.2.1, 2.4.2.2, 2.4.2.3, 2.4.2.4 | AYS68_RS06015 or WP_000187726.1 or WP_000725431.1 or WP_000922970.1 | -
Nucleoside-Diphosphate Kinase (ATP:GDP) | ATP + GDP <-> ADP + GTP | cytoplasm | 2.7.4.6 | AYS68_RS01360 or WP_000813745.1 | -
Nucleoside-Diphosphate Kinase (ATP:DIDP) | ATP + dIDP <-> ADP + dITP(4-) | cytoplasm | 2.7.4.6 | WP_000813745.1 | -
Nucleoside-Diphosphate Kinase (ATP:IDP) | ATP + IDP(3-) <-> ADP + ITP(3-) | cytoplasm | 2.7.4.6 | AYS68_RS01360 or WP_000813745.1 | -
ATP:nucleoside-phosphate phosphotransferase | ATP + Nucleoside phosphate <-> ADP + Nucleoside diphosphate | cytoplasm | - | AYS68_RS01975 or WP_001058030.1 | -
guanosine-3,5-bis(diphosphate) 3-diphosphatase | H2O + Guanosine 3,5-bis(diphosphate) -> GDP + Diphosphate | cytoplasm | 3.1.7.2 | AYS68_RS04465 | -
Purine-Nucleoside Phosphorylase (Adenosine) | Adenosine + phosphate <-> Adenine + alpha-D-Ribose 1-phosphate | cytoplasm | 2.4.2.1 | AYS68_RS06015 or WP_000187726.1 or WP_000725431.1 or WP_000922970.1 | -
Purine-Nucleoside Phosphorylase (Xanthosine) | phosphate + xanthosine <-> alpha-D-Ribose 1-phosphate + Xanthine | cytoplasm | 2.4.2.-, 2.4.2.1 | AYS68_RS06015 or WP_000725431.1 or WP_000187726.1 or WP_000922970.1 | -
Ribonucleoside-Diphosphate Reductase (ADP) | ADP + Reduced thioredoxin -> dADP + H2O + Oxidized thioredoxin | cytoplasm | 1.17.4.1 | AYS68_RS02830 or AYS68_RS03980 | -
adenylate kinase (dATP) | AMP + dATP <-> ADP + dADP | cytoplasm | - | 992077.3.764_17.peg | -
guanylate kinase (GMPdATP) | dATP + GMP <-> dADP + GDP | cytoplasm | 2.7.4.8 | WP_001058030.1 or AYS68_RS01975 | -
Nucleoside-Diphosphate Kinase (ATP:dADP) | ATP + dADP <-> ADP + dATP | cytoplasm | 2.7.4.6 | AYS68_RS01360 or WP_000813745.1 | -
ATP:AMP Phosphotransferase Ec:2.7.4.11 | ATP + dAMP(2-) <-> ADP + dADP | cytoplasm | 2.7.4.11 | WP_000811276.1 or AYS68_RS03670 | -
Ribonucleoside-Diphosphate Reductase (GDP) | GDP + Reduced thioredoxin -> dGDP + H2O + Oxidized thioredoxin | cytoplasm | 1.17.4.1 | AYS68_RS02830 or AYS68_RS03980 | -
Ribonucleoside-Diphosphate Reductase (UDP) | Reduced thioredoxin + UDP -> dUDP + H2O + Oxidized thioredoxin | cytoplasm | 1.17.4.1 | AYS68_RS02830 or AYS68_RS03980 | -
Sulfate Adenylyltransferase | ATP + H+ + sulfate -> 5-adenylyl sulfate(2-) + Diphosphate | cytoplasm | 2.7.7.4 | 992077.3.978_11.peg | -
Thymidylate Synthase | dUMP + 5,10-Methylenetetrahydrofolate -> 7,8-Dihydrofolate + dTMP | cytoplasm | 2.1.1.45 | - | -
DTMP Kinase | ATP + dTMP -> ADP + dTDP | cytoplasm | 2.7.4.12, 2.7.4.13, 2.7.4.9 | AYS68_RS07385 or WP_000289037.1 | -
adenylate kinase (dTTP) | AMP + dTTP <-> ADP + dTDP | cytoplasm | - | 992077.3.764_17.peg | -
Nucleoside-Diphosphate Kinase (ATP:dTDP) | ATP + dTDP <-> ADP + dTTP | cytoplasm | 2.7.4.6 | AYS68_RS01360 or WP_000813745.1 | -
UMP Kinase | ATP + UMP <-> ADP + UDP | cytoplasm | 2.7.4.14, 2.7.4.22, 2.7.4.4 | AYS68_RS03670 or WP_000811276.1 or AYS68_RS01975 or WP_001058030.1 | -
Adenylosuccinate Synthase | L-aspartate + GTP + IMP -> N6-(1,2-Dicarboxyethyl)-AMP + GDP + 2 H+ + phosphate | cytoplasm | 6.3.4.4 | 992077.3.350.peg | -
Guanylate Kinase (GMP:ATP) | ATP + GMP <-> ADP + GDP | cytoplasm | 2.7.4.8 | AYS68_RS01975 or WP_001058030.1 or AYS68_RS01975 or WP_001058030.1 | -
GMP Reductase | GMP + 2 H+ + NADPH -> IMP + NADP+ + Ammonium | cytoplasm | 1.7.1.7 | 992077.3.1018.peg | -
IMP Dehydrogenase | H2O + IMP + NAD+ -> H+ + NADH + Xanthosine 5-phosphate | cytoplasm | 1.1.1.205 | 992077.3.635_19.peg | -
GMP Synthase | ATP + L-glutamine + H2O + Xanthosine 5-phosphate -> AMP + L-glutamate + GMP + 2 H+ + Diphosphate | cytoplasm | 6.3.5.2 | 992077.3.996_17.peg | -

Subsystem: Nucleotide interconversion